Cardiolipin Biosynthesis CL(16:0/20:5(5Z,8Z,11Z,14Z,17Z)/20:5(5Z,8Z,11Z,14Z,17Z)/18:2(9Z,12Z)) (SMP0207692)

Organism: Homo sapiens
Category: Metabolite Pathway / Metabolic

Reactions among these elements
1. Dihydroxyacetone phosphate + NADH => Glycerol 3-phosphate + NAD; catalysed by Glycerol-3-phosphate dehydrogenase [NAD(+)], cytoplasmic (GPD1)
2. CDP-DG(16:0/20:5(5Z,8Z,11Z,14Z,17Z)) + Glycerol 3-phosphate => PGP(16:0/20:5(5Z,8Z,11Z,14Z,17Z)) + Cytidine monophosphate; catalysed by CDP-diacylglycerol--glycerol-3-phosphate 3-phosphatidyltransferase, mitochondrial
3. LysoPA(16:0/0:0) + Eicosapentaenoyl-CoA => Coenzyme A + PA(16:0/20:5(5Z,8Z,11Z,14Z,17Z)); catalysed by 1-Acyl-sn-glycerol-3-phosphate acyltransferase epsilon

Proteins
Glycerol-3-phosphate dehydrogenase [NAD(+)], cytoplasmic (GPD1, P21695); 1-Acyl-sn-glycerol-3-phosphate acyltransferase epsilon (AGPAT5, Q9NUQ2); Phosphatidate cytidylyltransferase 2 (CDS2, O95674); CDP-diacylglycerol--glycerol-3-phosphate 3-phosphatidyltransferase, mitochondrial (PGS1, Q32NB8); Phosphatidylglycerophosphatase and protein-tyrosine phosphatase 1 (PTPMT1, Q8WUK0); Cardiolipin synthase (CRLS1, Q9UJA2); Glycerol-3-phosphate acyltransferase

Genes in the diagram
GPAM

Metabolites
CDP-DG(16:0/20:5(5Z,8Z,11Z,14Z,17Z)); Coenzyme A; Cytidine monophosphate; Cytidine triphosphate; Dihydroxyacetone phosphate; Eicosapentaenoyl-CoA; Glycerol 3-phosphate; Hydrogen Ion; LysoPA(16:0/0:0); NAD; NADH; PA(16:0/20:5(5Z,8Z,11Z,14Z,17Z)); PG(16:0/16:0); PGP(16:0/20:5(5Z,8Z,11Z,14Z,17Z)); Phosphate; Pyrophosphate; Water

Summary
Cardiolipin (CL) is an important component of the inner mitochondrial membrane where it constitutes about 20% of the total lipid composition. It is essential for the optimal function of numerous enzymes that are involved in mitochondrial energy metabolism (Wikipedia). Cardiolipin biosynthesis occurs mainly in the mitochondria, but there also exists an alternative synthesis route for CDP-diacylglycerol that takes place in the endoplasmic reticulum. This second route may supplement this pathway. All membrane-localized enzymes are coloured dark green in the image. First, dihydroxyacetone phosphate (or glycerone phosphate) from glycolysis is used by the cytosolic enzyme glycerol-3-phosphate dehydrogenase [NAD(+)] to synthesize sn-glycerol 3-phosphate. Second, the mitochondrial outer membrane enzyme glycerol-3-phosphate acyltransferase esterifies an acyl-group to the sn-1 position of sn-glycerol 3-phosphate to form 1-acyl-sn-glycerol 3-phosphate (lysophosphatidic acid or LPA). Third, the enzyme 1-acyl-sn-glycerol-3-phosphate acyltransferase converts LPA into phosphatidic acid (PA or 1,2-diacyl-sn-glycerol 3-phosphate) by esterifying an acyl-group to the sn-2 position of the glycerol backbone. PA is then transferred to the inner mitochondrial membrane to continue cardiolipin synthesis. Fourth, magnesium-dependent phosphatidate cytidylyltransferase catalyzes the conversion of PA into CDP-diacylglycerol. Fifth, CDP-diacylglycerol--glycerol-3-phosphate 3-phosphatidyltransferase synthesizes phosphatidylglycerophosphate (PGP). Sixth, phosphatidylglycerophosphatase and protein-tyrosine phosphatase dephosphorylates PGP to form phosphatidylglycerol (PG). Last, cardiolipin synthase catalyzes the synthesis of cardiolipin by transferring a phosphatidyl group from a second CDP-diacylglycerol to PG. It requires a divalent metal cation cofactor.

References
PMID 16678169, PMID 21173190, PMID 22409430, PMID 16460752, PMID 24549054, PMID 7772607, PMID 14702039, PMID 17974005